Pathway: Glycerolipid metabolism - Cereibacter sphaeroides 2.4.1
KEGG pathway rsp00561
Organism: Cereibacter sphaeroides 2.4.1 (Prokaryotes > Bacteria > Alphaproteobacteria > Cereibacter)
The steps and any description are KEGG's general ones. This genome's genes are matched to them by orthology.
Class: Metabolism > Lipid metabolism

Reactions
* 1-Acyl-sn-glycerol 3-phosphate => Phosphatidate. Phosphatidate + CoA <=> 1-Acyl-sn-glycerol 3-phosphate + Acyl-CoA (R02241, EC 2.3.1.51). Catalysed by 1-acyl-sn-glycerol-3-phosphate acyltransferase: RSP_0735.
* UDP-glucose => UDP-6-sulfoquinovose. UDP-glucose + Sulfite <=> UDP-6-sulfoquinovose + H2O (R05775, EC 3.13.1.1). Catalysed by UDP-sulfoquinovose synthase: sqdB (RSP_2569).
* Glycerol => sn-Glycerol 3-phosphate. ATP + Glycerol <=> ADP + sn-Glycerol 3-phosphate (R00847, EC 2.7.1.30). Catalysed by glycerol kinase: glpK (RSP_2662).
* Acyl phosphate + sn-Glycerol 3-phosphate => 1-Acyl-sn-glycerol 3-phosphate. Acyl phosphate + sn-Glycerol 3-phosphate <=> 1-Acyl-sn-glycerol 3-phosphate + Orthophosphate (R12241, EC 2.3.1.275). Catalysed by acyl phosphate:glycerol-3-phosphate acyltransferase: RSP_1004.
* 1,2-Diacyl-sn-glycerol => Phosphatidate. ATP + 1,2-Diacyl-sn-glycerol <=> ADP + Phosphatidate (R02240, EC 2.7.1.107). Catalysed by diacylglycerol kinase (ATP): dgkA (RSP_3087).
* D-Glyceraldehyde <=> D-Glycerate. D-Glyceraldehyde + NAD+ + H2O <=> D-Glycerate + NADH + H+ (R01752, EC 1.2.1.3). Catalysed by aldehyde dehydrogenase (NAD+): RSP_1507, RSP_2372, RSP_3740.
* D-Glycerate => 2-Phospho-D-glycerate. D-Glycerate + ATP <=> 2-Phospho-D-glycerate + ADP (R08572, EC 2.7.1.165). Catalysed by glycerate 2-kinase: RSP_3071.
* Acyl-[acyl-carrier protein] => Acyl phosphate. Acyl-[acyl-carrier protein] + Orthophosphate <=> Acyl phosphate + Acyl-carrier protein (R12240, EC 2.3.1.274). Catalysed by phosphate acyltransferase: plsX (RSP_2613).

Other genes on the map
* RSP_2152: putative ceramide glucosyltransferase [K29114; EC 2.4.1.-]
